28080.85 (emmamglass/Bacterial_Pathogens_GENRE_Database): Arginine and proline metabolism
Organism: Campylobacter upsaliensis
22 reactions and 17 genes.
The model file names no subsystems; reactions are grouped by the subsystem or pathway that their identifiers have in BiGG, VMH, KEGG or MetaCyc, so a group may be only a fragment of its pathway.
The model names genes by KEGG entries, such as cux:CUP3940_0544. These are probably homologs, not this organism's own genes.

1. D-Aspartate:2-oxoglutarate aminotransferase, EC 2.6.1.21
   D-Aspartate + 4-Hydroxy-2-oxoglutarate <=> Oxaloacetate + 4-Hydroxy-L-glutamate  (cytosol)
   Genes: cux:CUP3940_0544

2. L-erythro-4-Hydroxyglutamate:NAD+ oxidoreductase, EC 1.5.1.12, 1.5.99.8
   NADH + 2 H+ + 4-Hydroxy-L-glutamate <=> L-4-Hydroxyglutamatesemialdehyde + H2O + NAD  (cytosol)
   Genes: cux:CUP3940_1549

3. 4-Guanidinobutanamide amidohydrolase, EC 3.5.1.4
   4-Guanidinobutanamide + H2O => 4-Guanidinobutanoate + NH3  (cytosol)
   Genes: vei:Veis_0353 or lagg:B0E33_10030

4. Carbamoyl-phosphate:L-ornithine carbamoyltransferase, EC 2.1.3.3
   Ornithine + Carbamoylphosphate => Citrulline + Phosphate + H+  (cytosol)
   Genes: cux:CUP3940_0292

5. L-proline:(acceptor) oxidoreductase, EC 1.5.99.8
   L-Proline + A <=> 1-Pyrroline-5-carboxylate + AH2  (cytosol)
   Genes: cux:CUP3940_1549

6. 1-pyrroline-5-carboxylate reductase, EC 1.5.1.2
   NADP + L-Proline <=> NADPH + 2 H+ + 1-Pyrroline-5-carboxylate  (cytosol)
   Genes: cux:CUP3940_0424

7. 1-pyrroline-5-carboxylate reductase, EC 1.5.1.2
   NAD + L-Proline <=> NADH + 2 H+ + 1-Pyrroline-5-carboxylate  (cytosol)
   Genes: cux:CUP3940_0424

8. L-Glutamate 5-semialdehyde:NAD+ oxidoreductase, EC 1.2.1.88, 1.5.1.12
   L-Glutamate5-semialdehyde + H2O + NAD <=> NADH + L-Glutamate + 2 H+  (cytosol)
   Genes: cux:CUP3940_1549

9. 2-N-acetyl-L-ornithine:2-oxoglutarate 5-aminotransferase, EC 2.6.1.11
   N-Acetylornithine + 2-Oxoglutarate <=> 2-Acetamido-5-oxopentanoate + L-Glutamate  (cytosol)
   Genes: cux:CUP3940_1621

10. L-erythro-4-Hydroxyglutamate:2-oxoglutarate aminotransferase, EC 2.6.1.1, 2.6.1.23
   2-Oxoglutarate + (2S,4R)-2-amino-4-hydroxypentanedioate <=> (2R)-2-hydroxy-4-oxopentanedioate + L-Glutamate  (cytosol)
   Genes: cux:CUP3940_0642

11. Amino-Acid N-Acetyltransferase, EC 2.3.1.1
   Acetyl-CoA + L-Glutamate => CoA + H+ + N-Acetyl-L-glutamate  (cytosol)
   Genes: cux:CUP3940_1623

12. ACETYLGLUTKIN-RXN, EC 2.7.2.8
   N-Acetyl-L-glutamate + ATP <=> n-acetylglutamyl-phosphate + ADP  (cytosol)
   Genes: cux:CUP3940_1622

13. N-Acetyl-G-Glutamyl-Phosphate Reductase, Irreversible, Mitochondrial, EC 1.2.1.38
   NADPH + H+ + n-acetylglutamyl-phosphate <=> NADP + Phosphate + 2-Acetamido-5-oxopentanoate  (cytosol)
   Genes: cux:CUP3940_1624

14. carboxyspermidine carboxy-lyase (spermidine-forming), EC 4.1.1.-, 4.1.1.96
   (2S)-2-amino-5-[(3-aminopropyl)amino]pentanoate + H+ => CO2 + Spermidine  (cytosol)
   Genes: cux:CUP3940_1490

15. carboxynorspermidine carboxy-lyase (norspermidine-forming), EC 4.1.1.-, 4.1.1.96
   (2S)-2-amino-4-[(3-aminopropyl)amino]butanoate + H+ => Bis(3-aminopropyl)amine + CO2  (cytosol)
   Genes: cux:CUP3940_1490

16. ARGDC, EC 4.1.1.19
   L-Arginine + H+ <=> Agmatine + CO2  (cytosol)
   Genes: cux:CUP3940_0367

17. AGMATINE-DEIMINASE-RXN, EC 3.5.3.12
   H2O + Agmatine => NH3 + N-Carbamoylputrescine  (cytosol)
   Genes: cux:CUP3940_0747

18. N-Carbamoylputrescine amidohydrolase, EC 3.5.1.53
   N-Carbamoylputrescine + H2O + 2 H+ => Putrescine + CO2 + NH3  (cytosol)
   Genes: cux:CUP3940_0749

19. Acetyl-Coa:Putrescine N-Acetyltransferase, EC 2.3.1.57
   Acetyl-CoA + Putrescine => N-Acetylputrescine + CoA + H+  (cytosol)
   Genes: fnu:FN1057

20. Proline Racemase, EC 5.1.1.4
   L-Proline => D-Proline  (cytosol)
   Genes: hdi:HDIA_0807

21. HPROa, EC 1.5.1.2
   trans-4-Hydroxy-L-proline + NAD <=> NADH + 2 H+ + 3-Hydroxy-L-1-pyrroline-5-carboxylate  (cytosol)
   Genes: cux:CUP3940_0424

22. L-hydroxyproline dehydrogenase (NADP), EC 1.5.1.2
   NADP + trans-4-Hydroxy-L-proline <=> NADPH + 2 H+ + 3-Hydroxy-L-1-pyrroline-5-carboxylate  (cytosol)
   Genes: cux:CUP3940_0424

Genes: cux:CUP3940_0544, vei:Veis_0353, lagg:B0E33_10030, cux:CUP3940_0292, cux:CUP3940_1622, cux:CUP3940_0749, cux:CUP3940_1549, cux:CUP3940_1490, cux:CUP3940_0367, fnu:FN1057, cux:CUP3940_1621, cux:CUP3940_0747, cux:CUP3940_1624, hdi:HDIA_0807, cux:CUP3940_0642, cux:CUP3940_0424, cux:CUP3940_1623